35790.36 (emmamglass/PATHGENN): Phenylpropanoid biosynthesis
Organism: Rickettsia japonica
3 reactions and 2 genes.
The model file names no subsystems; reactions are grouped by the subsystem or pathway that their identifiers have in BiGG, VMH, KEGG or MetaCyc, so a group may be only a fragment of its pathway.
Gene identifiers with a prefix, such as rhe:Rh054_04400, appear to be sequence matches in KEGG and can belong to other species.

reaction | equation | compartment | EC | gene rule | PMID
rxn02118_c: phenylacrylic acid decarboxylase | 4-Coumarate + H+ → 4-Vinylphenol + CO2 | cytosol | 4.1.1.- | rhe:Rh054_04400 | -
rxn02415_c: rxn02415 | Caffeate + H+ → 3,4-Dihydroxystyrene + CO2 | cytosol | 4.1.1.- | rhe:Rh054_04400 | -
rxn33569_c: Beta-D-Glucosyl-2-Coumarinate Glucohydrolase | beta-D-Glucosyl-2-coumarinate + H2O ⇌ beta-D-Glucose + 2-Coumarinate | cytosol | 3.2.1.21 | rja:RJP_0811 | -